One subsystem of SRR9222445.asm1 (Gibbons-Lab/2021_microbiome_course_data), a genome-scale metabolic model of an organism or community that the file does not name: 5 reactions and 6 genes.
The model file names no subsystems; reactions are grouped by the subsystem or pathway that their identifiers have in BiGG, VMH, KEGG or MetaCyc, so a group may be only a fragment of its pathway.

- 4-Methyl-2-oxopentanoate + 2 H+ + Nicotinamide adenine dinucleotide - reduced → (R)-2-hydroxyisocaproate + Nicotinamide adenine dinucleotide in the cytosol. H2CPD, encoded by k141_224_64.
- Coenzyme A + (R)-2-hydroxyisocaproate → (R)-2-hydroxyisocaproyl-CoA + H2O in the cytosol. H2CT, encoded by k141_1014_129.
- (R)-2-hydroxyisocaproyl-CoA + H+ → H2O + 2-Isocaprenoyl-CoA in the cytosol. H2CD, encoded by k141_1014_130 and k141_1014_131 and k141_1014_132.
- H+ + 2-Isocaprenoyl-CoA + Nicotinamide adenine dinucleotide - reduced → 2-Isocaproyl-CoA + Nicotinamide adenine dinucleotide in the cytosol. L2OA, encoded by k141_1014_134.
- H2O + 2-Isocaproyl-CoA → Coenzyme A + H+ + Isocaproate in the cytosol. ICCT, encoded by k141_1014_129.

Genes: k141_1014_130, k141_1014_131, k141_1014_132, k141_224_64, k141_1014_129, k141_1014_134

Subsystem: Leucine Fermentation